One subsystem of AGORA2 Helicobacter pylori UM054, a genome-scale metabolic model of Helicobacter pylori UM054, version 2.01: 6 reactions and 6 genes.
Reactions are grouped by the subsystem they have in other AGORA2 strains.

- ADP [cytoplasm] + 4 H+ [periplasm] + phosphate [cytoplasm] → ATP [cytoplasm] + H2O [cytoplasm] + 3 H+ [cytoplasm]. ATP synthase (four protons for one ATP), periplasmatic, no gene assigned.
- 2 Ferrocytochrome C + 2 H+ + 0.5 O2 → 2 Ferricytochrome c + H2O in the cytoplasm. cytochrome-c oxidase (2 protons) (EC 1.9.3.1), encoded by H265_RS0105315 or H265_RS0105320 or H265_RS0105325 or H265_RS0105330.
- 4 H+ [cytoplasm] + Menaquinol 8 [cytoplasm] + 0.5 O2 [cytoplasm] → H2O [cytoplasm] + 4 H+ [periplasm] + Menaquinone 8 [cytoplasm]. Cytochrome oxidase, proton pump (Menaquinol), periplasmatic, no gene assigned.
- 2 Fe2+ + H+ + NAD+ ⇌ 2 Fe3+ + NADH in the cytoplasm. Fe2 NAD oxidoreductase, encoded by H265_RS0107210.
- H+ + NADH + Riboflavin → NAD+ + Reduced riboflavin in the cytoplasm. flavin reductase (NAD) (EC 1.5.1.36, 1.5.1.41), encoded by H265_RS0105940.
- 4.5 H+ [cytoplasm] + NADH [cytoplasm] + Ubiquinone-8 [cytoplasm] → 3.5 H+ [periplasm] + NAD+ [cytoplasm] + Ubiquinol-8 [cytoplasm]. NADH dehydrogenase (ubiquinone-8 & 3.5 protons), periplasmatic, no gene assigned.

Subsystem: Respiration